Degradation of flavonoids - Pseudomonas aeruginosa c7447m
KEGG pathway paec00946
Organism: Pseudomonas aeruginosa c7447m (Prokaryotes > Bacteria > other Gammaproteobacteria > Pseudomonas)
Derived from the reference map by orthology, which does not show that the pathway is active here.
Class: Metabolism > Biosynthesis of other secondary metabolites

Reactions:
- Daidzin => Daidzein. Daidzin + H2O <=> Daidzein + beta-D-Glucose (R13051, EC 3.2.1.21). Catalysed by beta-glucosidase: bglX (M802_1770).
- Genistin => Genistein. Genistin + H2O <=> Genistein + beta-D-Glucose (R13052, EC 3.2.1.21). Catalysed by beta-glucosidase: bglX.
- Isoquercitrin => Quercetin. Isoquercitrin + H2O <=> Quercetin + beta-D-Glucose (R13065, EC 3.2.1.21). Catalysed by beta-glucosidase: bglX.
- Naringenin 7-O-beta-D-glucoside => Naringenin. Naringenin 7-O-beta-D-glucoside + H2O <=> Naringenin + beta-D-Glucose (R13081, EC 3.2.1.21). Catalysed by beta-glucosidase: bglX.
